A KEGG organism pathway
Organism: Phlebotomus papatasi (Eukaryotes > Animals > Insects > Diptera)
Derived from the reference map by orthology, which does not show that the pathway is active here.
Only part of this genome's gene assignments is listed here. (part 1 of 2)

Reaction sequence 1:
(1) Glycine <=> 5-Aminolevulinate. Succinyl-CoA + Glycine <=> 5-Aminolevulinate + CoA + CO2 (R00830, EC 2.3.1.37). Catalysed by 5-aminolevulinate synthase: Alas (129798484).
(2) 5-Aminolevulinate <=> Porphobilinogen. 2 5-Aminolevulinate <=> Porphobilinogen + 2 H2O (R00036, EC 4.2.1.24). Catalysed by porphobilinogen synthase: 129810359.
(3) Porphobilinogen <=> Hydroxymethylbilane. 4 Porphobilinogen + H2O <=> Hydroxymethylbilane + 4 Ammonia (R00084, EC 2.5.1.61). Catalysed by hydroxymethylbilane synthase: l(3)02640 (129803774).
(4) Hydroxymethylbilane <=> Uroporphyrinogen III. Hydroxymethylbilane <=> Uroporphyrinogen III + H2O (R03165, EC 4.2.1.75). Catalysed by uroporphyrinogen-III synthase: 129804782.
(5) Uroporphyrinogen III <=> Coproporphyrinogen III. Uroporphyrinogen III <=> Coproporphyrinogen III + 4 CO2 (R03197, EC 4.1.1.37). Catalysed by uroporphyrinogen decarboxylase: Urod (129802466).
(6) Coproporphyrinogen III <=> Protoporphyrinogen IX. Coproporphyrinogen III + Oxygen <=> Protoporphyrinogen IX + 2 CO2 + 2 H2O (R03220, EC 1.3.3.3). Catalysed by coproporphyrinogen III oxidase: Coprox (129806680).
(7) Protoporphyrinogen IX <=> Protoporphyrin. Protoporphyrinogen IX + 3 Oxygen <=> Protoporphyrin + 3 Hydrogen peroxide (R03222, EC 1.3.3.4). Catalysed by protoporphyrinogen/coproporphyrinogen III oxidase: Ppox (129799566).
(8) Protoporphyrin <=> Heme. Protoporphyrin + Fe2+ <=> Heme + 2 H+ (R00310, EC 4.98.1.1). Catalysed by protoporphyrin/coproporphyrin ferrochelatase: FeCH (129799626).

Reaction sequence 2 (genes listed for only part of it):
(1) Acetyl-CoA <=> Acetoacetyl-CoA. 2 Acetyl-CoA <=> CoA + Acetoacetyl-CoA (R00238, EC 2.3.1.16). Catalysed by acetyl-CoA acyltransferase 2: yip2 (129804976); acetyl-CoA acyltransferase: Mtpbeta (129810328).
(2) Acetoacetyl-CoA + Acetyl-CoA <=> (S)-3-Hydroxy-3-methylglutaryl-CoA. (S)-3-Hydroxy-3-methylglutaryl-CoA + CoA <=> Acetyl-CoA + H2O + Acetoacetyl-CoA (R01978, EC 2.3.3.10). Catalysed by hydroxymethylglutaryl-CoA synthase: 129801654.
(3) (S)-3-Hydroxy-3-methylglutaryl-CoA <=> (R)-Mevalonate. (R)-Mevalonate + CoA + 2 NADP+ <=> (S)-3-Hydroxy-3-methylglutaryl-CoA + 2 NADPH + 2 H+ (R02082, EC 1.1.1.34). Catalysed by hydroxymethylglutaryl-CoA reductase (NADPH): Hmgcr (129798855).
(4) (R)-Mevalonate <=> (R)-5-Phosphomevalonate. ATP + (R)-Mevalonate <=> ADP + (R)-5-Phosphomevalonate (R02245, EC 2.7.1.36). Catalysed by mevalonate kinase: 129808047.
(5) (R)-5-Phosphomevalonate <=> (R)-5-Diphosphomevalonate. ATP + (R)-5-Phosphomevalonate <=> ADP + (R)-5-Diphosphomevalonate (R03245, EC 2.7.4.2). Catalysed by phosphomevalonate kinase: 129807663.
(6) (R)-5-Diphosphomevalonate <=> Isopentenyl diphosphate. ATP + (R)-5-Diphosphomevalonate <=> ADP + Orthophosphate + Isopentenyl diphosphate + CO2 (R01121, EC 4.1.1.33). Catalysed by diphosphomevalonate decarboxylase: Mvd (129807764).
(7) Isopentenyl diphosphate <=> Dimethylallyl diphosphate. Reaction R01123.

Reaction sequence 3:
(1) Dimethylallyl diphosphate + Isopentenyl diphosphate <=> Geranyl diphosphate. Dimethylallyl diphosphate + Isopentenyl diphosphate <=> Diphosphate + Geranyl diphosphate (R01658, EC 2.5.1.1). Catalysed by farnesyl diphosphate synthase: 129799695, 129800300, 129801118, 129802095, 129803241, 129809726; geranylgeranyl diphosphate synthase, type III: qm (129804655).
(2) Geranyl diphosphate + Isopentenyl diphosphate <=> trans,trans-Farnesyl diphosphate. Geranyl diphosphate + Isopentenyl diphosphate <=> Diphosphate + trans,trans-Farnesyl diphosphate (R02003, EC 2.5.1.10). Catalysed by farnesyl diphosphate synthase: 129799695, 129800300, 129801118, 129802095, 129803241, 129809726; geranylgeranyl diphosphate synthase, type III: qm.
(3) trans,trans-Farnesyl diphosphate + Isopentenyl diphosphate <=> Geranylgeranyl diphosphate. trans,trans-Farnesyl diphosphate + Isopentenyl diphosphate <=> Diphosphate + Geranylgeranyl diphosphate (R02061, EC 2.5.1.29). Catalysed by geranylgeranyl diphosphate synthase, type III: qm.

Reaction sequence 4 (genes listed for only part of it):
(1) D-Ribulose 1,5-bisphosphate <=> 2-Phosphoglycolate + 3-Phospho-D-glycerate. Reaction R03140.
(2) 2-Phosphoglycolate <=> Glycolate. 2-Phosphoglycolate + H2O <=> Glycolate + Orthophosphate (R01334, EC 3.1.3.18). Catalysed by phosphoglycolate phosphatase: 129804125.
(3) Glycolate + Oxygen <=> Glyoxylate + Hydrogen peroxide (R00475, EC 1.1.3.15). Catalysed by (S)-2-hydroxy-acid oxidase: 129800361, 129800368.
(4) Hydrogen peroxide <=> Oxygen. Reaction R00009.
(5) From the product of step 3: Glyoxylate + L-Glutamate <=> 2-Oxoglutarate + Glycine. Glycine + 2-Oxoglutarate <=> Glyoxylate + L-Glutamate (R00372, EC 2.6.1.44). Catalysed by alanine-glyoxylate transaminase / (R)-3-amino-2-methylpropionate-pyruvate transaminase: 129802887.
  Alternative to step 5: Glyoxylate => Glycine. L-Alanine + Glyoxylate <=> Pyruvate + Glycine (R00369, EC 2.6.1.44). Catalysed by alanine-glyoxylate transaminase / (R)-3-amino-2-methylpropionate-pyruvate transaminase: 129802887.
(6) Glycine <=> L-Serine. 5,10-Methylenetetrahydrofolate + Glycine + H2O <=> Tetrahydrofolate + L-Serine (R00945, EC 2.1.2.1). Catalysed by glycine hydroxymethyltransferase: Shmt (129806476).
(7) L-Serine + Glyoxylate <=> Hydroxypyruvate + Glycine. Reaction R00588.
(8) Hydroxypyruvate <=> D-Glycerate. D-Glycerate + NAD+ <=> Hydroxypyruvate + NADH + H+ (R01388, EC 1.1.1.81). Catalysed by glyoxylate/hydroxypyruvate reductase: 129803686, 129805312, 129805315. Alternatively: D-Glycerate + NADP+ <=> Hydroxypyruvate + NADPH + H+ (R01392, EC 1.1.1.79, 1.1.1.81). Catalysed by glyoxylate/hydroxypyruvate reductase: 129803686, 129805312, 129805315.
(9) D-Glycerate <=> 3-Phospho-D-glycerate. Reaction R01514.
(10) From the product of step 7: Glycine <=> Ammonia. Glycine + Tetrahydrofolate + NAD+ <=> 5,10-Methylenetetrahydrofolate + Ammonia + CO2 + NADH + H+ (R01221, EC 1.4.1.27). Catalysed by glycine cleavage system P protein (glycine dehydrogenase): 129799427; dihydrolipoyl dehydrogenase: 129803026; glycine cleavage system T protein (aminomethyltransferase): 129802191; glycine cleavage system H protein: ppl (129804822).

Further reactions:
  Delta7-Avenasterol <=> 5-Dehydroavenasterol. Delta7-Avenasterol + 2 Ferrocytochrome b5 + Oxygen + 2 H+ <=> 5-Dehydroavenasterol + 2 Ferricytochrome b5 + 2 H2O (R07486, EC 1.14.19.20). Catalysed by Delta7-sterol 5-desaturase: 129805552.
  Isofucosterol <=> beta-Sitosterol. Isofucosterol + NADPH + H+ <=> beta-Sitosterol + NADP+ (R07488, EC 1.3.1.-). Catalysed by Delta24-sterol reductase: 129802145.
  Episterol <=> 5-Dehydroepisterol. Episterol + 2 Ferrocytochrome b5 + Oxygen + 2 H+ <=> 5-Dehydroepisterol + 2 Ferricytochrome b5 + 2 H2O (R07491, EC 1.14.19.20). Catalysed by Delta7-sterol 5-desaturase: 129805552.
  24-Methylenecholesterol <=> Campesterol. 24-Methylenecholesterol + NADPH + H+ <=> Campesterol + NADP+ (R07493, EC 1.3.1.-). Catalysed by Delta24-sterol reductase: 129802145.
  4,4-Dimethyl-5alpha-cholesta-8,14,24-trien-3beta-ol <=> 14-Demethyllanosterol. 14-Demethyllanosterol + NADP+ <=> 4,4-Dimethyl-5alpha-cholesta-8,14,24-trien-3beta-ol + NADPH + H+ (R05639, EC 1.3.1.70). Catalysed by Delta14-sterol reductase (lamin-B receptor): LBR (129799137).
  4-Coumarate <=> p-Coumaroyl-CoA. ATP + 4-Coumarate + CoA <=> AMP + Diphosphate + p-Coumaroyl-CoA (R01616, EC 6.2.1.12). Catalysed by 4-coumarate--CoA ligase: 129800044, 129803490, 129805766, 129806425, pdgy (129809591).
  3-Methyl-2-oxobutanoic acid <=> L-Valine. L-Valine + 2-Oxoglutarate <=> 3-Methyl-2-oxobutanoic acid + L-Glutamate (R01214, EC 2.6.1.42). Catalysed by branched-chain amino acid aminotransferase: Bcat (129805531).
  (S)-3-Methyl-2-oxopentanoic acid <=> L-Isoleucine. L-Isoleucine + 2-Oxoglutarate <=> (S)-3-Methyl-2-oxopentanoic acid + L-Glutamate (R02199, EC 2.6.1.42). Catalysed by branched-chain amino acid aminotransferase: Bcat.
  L-Glutamate <=> L-Glutamyl-tRNA(Glu). tRNA(Glu) + L-Glutamate + ATP <=> L-Glutamyl-tRNA(Glu) + Diphosphate + AMP (R05578, EC 6.1.1.17). Catalysed by glutamyl-tRNA synthetase: GluRS-m (129810276); bifunctional glutamyl/prolyl-tRNA synthetase: GluProRS (129800047).
  Riboflavin <=> FMN. ATP + Riboflavin <=> ADP + FMN (R00549, EC 2.7.1.26). Catalysed by riboflavin kinase: Rfk (129799081).
  FMN <=> FAD. ATP + FMN <=> Diphosphate + FAD (R00161, EC 2.7.7.2). Catalysed by FAD synthetase: Flad2 (129809692).
  4-Hydroxybenzoate + all-trans-Polyprenyl diphosphate <=> 4-Hydroxy-3-polyprenylbenzoate. all-trans-Polyprenyl diphosphate + 4-Hydroxybenzoate <=> 4-Hydroxy-3-polyprenylbenzoate + Diphosphate (R05000, EC 2.5.1.39). Catalysed by 4-hydroxybenzoate polyprenyltransferase: Coq2 (129798901).
  D-Fructose 6-phosphate <=> D-Mannose 6-phosphate. D-Mannose 6-phosphate <=> D-Fructose 6-phosphate (R00772, EC 5.3.1.8). Catalysed by mannose-6-phosphate isomerase: Mpi (129799394).
  D-Mannose 6-phosphate <=> D-Mannose 1-phosphate (R01818, EC 5.4.2.8). Catalysed by phosphomannomutase: Pmm2 (129798443), 129799535.
  L-Methionine <=> S-Adenosyl-L-methionine. Orthophosphate + Diphosphate + S-Adenosyl-L-methionine <=> ATP + L-Methionine + H2O (R00177, EC 2.5.1.6). Catalysed by S-adenosylmethionine synthetase: Sam-S (129805532).
  L-Tryptophan <=> Tryptamine. L-Tryptophan <=> Tryptamine + CO2 (R00685, EC 4.1.1.105, 4.1.1.28). Catalysed by aromatic-L-amino-acid/L-tryptophan decarboxylase: 129806629.
  Acetyl-CoA + Oxaloacetate <=> Citrate. Citrate + CoA <=> Acetyl-CoA + H2O + Oxaloacetate (R00351, EC 2.3.3.1). Catalysed by citrate synthase: kdn (129810162).
  (S)-Malate <=> Oxaloacetate. (S)-Malate + NAD+ <=> Oxaloacetate + NADH + H+ (R00342, EC 1.1.1.37). Catalysed by malate dehydrogenase: Mdh1 (129808282); malate dehydrogenase: Mdh2 (129799189).
  Amylose <=> Starch (R02110, EC 2.4.1.18). Catalysed by 1,4-alpha-glucan branching enzyme: AGBE (129801776).
  L-Glutamine <=> Carbamoyl phosphate. 2 ATP + L-Glutamine + HCO3- + H2O <=> 2 ADP + Orthophosphate + L-Glutamate + Carbamoyl phosphate (R00575, EC 6.3.5.5). Catalysed by carbamoyl-phosphate synthase / aspartate carbamoyltransferase / dihydroorotase: rudimentary (129807505).
  L-Citrulline <=> N-(L-Arginino)succinate. ATP + L-Citrulline + L-Aspartate <=> AMP + Diphosphate + N-(L-Arginino)succinate (R01954, EC 6.3.4.5). Catalysed by argininosuccinate synthase: Ass (129803667).
  N-(L-Arginino)succinate <=> L-Arginine. N-(L-Arginino)succinate <=> Fumarate + L-Arginine (R01086, EC 4.3.2.1). Catalysed by argininosuccinate lyase: Argl (129805923).
  L-Aspartate <=> beta-Alanine. L-Aspartate <=> beta-Alanine + CO2 (R00489, EC 4.1.1.15). Catalysed by glutamate decarboxylase: Gad1 (129804462).
  Phenylpyruvate <=> L-Phenylalanine. L-Phenylalanine + 2-Oxoglutarate <=> Phenylpyruvate + L-Glutamate (R00694, EC 2.6.1.1, 2.6.1.5). Catalysed by tyrosine aminotransferase: Tat (129805358); aspartate aminotransferase, cytoplasmic: Got1 (129810286); aspartate aminotransferase, mitochondrial: 129805254.
  24-Methylenecholesterol <=> 24-epi-Campesterol. 24-Methylenecholesterol + NADPH + H+ <=> 24-epi-Campesterol + NADP+ (R11096, EC 1.3.1.-). Catalysed by Delta24-sterol reductase: 129802145.
  trans,trans-Farnesyl diphosphate <=> ditrans,polycis-Polyprenyl diphosphate. trans,trans-Farnesyl diphosphate + n Isopentenyl diphosphate <=> ditrans,polycis-Polyprenyl diphosphate + n Diphosphate (R05556, EC 2.5.1.87). Catalysed by dehydrodolichyl diphosphate syntase complex subunit NUS1: Tango14 (129806235).
  trans,trans-Farnesyl diphosphate <=> all-trans-Decaprenyl diphosphate. trans,trans-Farnesyl diphosphate + 7 Isopentenyl diphosphate <=> all-trans-Decaprenyl diphosphate + 7 Diphosphate (R09249, EC 2.5.1.91). Catalysed by decaprenyl-diphosphate synthase subunit 1: qless (129798940); decaprenyl-diphosphate synthase subunit 2: Pdss2 (129803893).
  trans,trans-Farnesyl diphosphate <=> S-Farnesyl protein. trans,trans-Farnesyl diphosphate + Protein-cysteine <=> S-Farnesyl protein + Diphosphate (R09844, EC 2.5.1.58). Catalysed by protein farnesyltransferase subunit beta: Fntb (129798575); protein farnesyltransferase/geranylgeranyltransferase type-1 subunit alpha: Fnta (129801338).
  S-Farnesyl protein <=> Protein C-terminal S-farnesyl-L-cysteine. S-Farnesyl protein + H2O <=> Protein C-terminal S-farnesyl-L-cysteine + Peptide (R09845, EC 3.4.24.84). Catalysed by STE24 endopeptidase: 129802806; intramembrane prenyl-peptidase: Sras (129798592).
  Protein C-terminal S-farnesyl-L-cysteine <=> Protein C-terminal S-farnesyl-L-cysteine methyl ester. S-Adenosyl-L-methionine + Protein C-terminal S-farnesyl-L-cysteine <=> S-Adenosyl-L-homocysteine + Protein C-terminal S-farnesyl-L-cysteine methyl ester (R04496, EC 2.1.1.100). Catalysed by protein-S-isoprenylcysteine O-methyltransferase: ste14 (129799093).
  Zymosterol <=> 5alpha-Cholest-8-en-3beta-ol. Zymosterol + NADPH + H+ <=> 5alpha-Cholest-8-en-3beta-ol + NADP+ (R07498, EC 1.3.1.72). Catalysed by Delta24-sterol reductase: 129802145.
  Acyl-carrier protein + Malonyl-CoA <=> Malonyl-[acyl-carrier protein]. Malonyl-CoA + Acyl-carrier protein <=> CoA + Malonyl-[acyl-carrier protein] (R01626, EC 2.3.1.39). Catalysed by [acyl-carrier-protein] S-malonyltransferase: beg (129801544).
  Acetyl-CoA + Oxaloacetate <=> Citrate. ATP + Citrate + CoA <=> ADP + Orthophosphate + Acetyl-CoA + Oxaloacetate (R00352, EC 2.3.3.8). Catalysed by ATP citrate (pro-S)-lyase: ATPCL (129801672).
  Acetyl-CoA <=> Malonyl-CoA. ATP + Acetyl-CoA + HCO3- <=> ADP + Orthophosphate + Malonyl-CoA (R00742, EC 6.4.1.2). Catalysed by acetyl-CoA carboxylase / biotin carboxylase 1: ACC (129798950).
  Acetaldehyde <=> Acetate. Acetaldehyde + NAD+ + H2O <=> Acetate + NADH + H+ (R00710, EC 1.2.1.3). Catalysed by aldehyde dehydrogenase family 7 member A1: Aldh7A1 (129805765).
  Acetate <=> Acetyl-CoA. ATP + Acetate + CoA <=> AMP + Diphosphate + Acetyl-CoA (R00235, EC 6.2.1.1). Catalysed by acetyl-CoA synthetase: AcCoAS (129804823).
  Propanoyl-CoA + Acetyl-CoA <=> 2-Methylacetoacetyl-CoA. Propanoyl-CoA + Acetyl-CoA <=> CoA + 2-Methylacetoacetyl-CoA (R00927, EC 2.3.1.16). Catalysed by acetyl-CoA acyltransferase 2: yip2; acetyl-CoA acyltransferase: Mtpbeta.
  trans-Cinnamate <=> Cinnamoyl-CoA. ATP + trans-Cinnamate + CoA <=> AMP + Diphosphate + Cinnamoyl-CoA (R02255, EC 6.2.1.12). Catalysed by 4-coumarate--CoA ligase: 129800044, 129803490, 129805766, 129806425, pdgy.
  Very-long-chain acyl-CoA + Malonyl-CoA <=> Very-long-chain 3-oxoacyl-CoA. Very-long-chain acyl-CoA + Malonyl-CoA <=> Very-long-chain 3-oxoacyl-CoA + CO2 + CoA (R10825, EC 2.3.1.199). Catalysed by elongation of very long chain fatty acids protein 6: Baldspot (129800337); elongation of very long chain fatty acids protein 4: 129805005; elongation of very long chain fatty acids protein 7: Elovl7 (129808949).
  Malonyl-CoA <=> Dodecanoyl-[acyl-carrier protein]. Malonyl-CoA + Acetyl-CoA <=> Dodecanoyl-[acyl-carrier protein] (R11671). Catalysed by [acyl-carrier-protein] S-malonyltransferase: beg.
  4-Hydroxybenzoate + all-trans-Nonaprenyl diphosphate <=> 3-Nonaprenyl-4-hydroxybenzoate. all-trans-Nonaprenyl diphosphate + 4-Hydroxybenzoate <=> Diphosphate + 3-Nonaprenyl-4-hydroxybenzoate (R07273, EC 2.5.1.39). Catalysed by 4-hydroxybenzoate polyprenyltransferase: Coq2.
  L-Aspartate <=> Oxaloacetate. L-Aspartate + 2-Oxoglutarate <=> Oxaloacetate + L-Glutamate (R00355, EC 2.6.1.1). Catalysed by aspartate aminotransferase, cytoplasmic: Got1; aspartate aminotransferase, mitochondrial: 129805254.
  Pyruvate <=> Phosphoenolpyruvate. ATP + Pyruvate <=> ADP + Phosphoenolpyruvate (R00200, EC 2.7.1.40). Catalysed by pyruvate kinase: 129798290.
  Pyruvate <=> Acetyl-CoA. Pyruvate + CoA + NAD+ <=> Acetyl-CoA + CO2 + NADH + H+ (R00209, EC 1.2.1.104). Catalysed by dihydrolipoyl dehydrogenase: 129803026; pyruvate dehydrogenase E2 component (dihydrolipoyllysine-residue acetyltransferase): muc (129808302).
  Caffeate <=> Caffeoyl-CoA. ATP + Caffeate + CoA <=> AMP + Diphosphate + Caffeoyl-CoA (R01943, EC 6.2.1.12). Catalysed by 4-coumarate--CoA ligase: 129800044, 129803490, 129805766, 129806425, pdgy.
  Ferulate <=> Feruloyl-CoA. ATP + Ferulate + CoA <=> AMP + Diphosphate + Feruloyl-CoA (R02194, EC 6.2.1.12). Catalysed by 4-coumarate--CoA ligase: 129800044, 129803490, 129805766, 129806425, pdgy.
  Sinapyl alcohol <=> Syringyl lignin (R03919, EC 1.11.1.7). Catalysed by peroxidase: 129798388; peroxiredoxin 6: Prx6a (129805854).
  Sinapate <=> Sinapoyl-CoA. ATP + Sinapate + CoA <=> AMP + Diphosphate + Sinapoyl-CoA (R02221, EC 6.2.1.12). Catalysed by 4-coumarate--CoA ligase: 129800044, 129803490, 129805766, 129806425, pdgy.
  5-Hydroxyferulic acid <=> 5-Hydroxyferuloyl-CoA. 5-Hydroxyferulic acid + CoA + ATP <=> 5-Hydroxyferuloyl-CoA + AMP + Diphosphate (R06583, EC 6.2.1.12). Catalysed by 4-coumarate--CoA ligase: 129800044, 129803490, 129805766, 129806425, pdgy.
  3,4-Dihydroxy-L-phenylalanine <=> Dopamine. 3,4-Dihydroxy-L-phenylalanine <=> Dopamine + CO2 (R02080, EC 4.1.1.28). Catalysed by aromatic-L-amino-acid/L-tryptophan decarboxylase: 129806629.
  L-Tyrosine <=> 3-(4-Hydroxyphenyl)pyruvate. L-Tyrosine + 2-Oxoglutarate <=> 3-(4-Hydroxyphenyl)pyruvate + L-Glutamate (R00734, EC 2.6.1.1, 2.6.1.5). Catalysed by tyrosine aminotransferase: Tat; aspartate aminotransferase, cytoplasmic: Got1; aspartate aminotransferase, mitochondrial: 129805254.
  L-Tyrosine <=> Tyramine. L-Tyrosine <=> Tyramine + CO2 (R00736, EC 4.1.1.28). Catalysed by aromatic-L-amino-acid/L-tryptophan decarboxylase: 129806629.
  L-Tyrosine <=> 3,4-Dihydroxy-L-phenylalanine. L-Tyrosine + Tetrahydrobiopterin + Oxygen <=> 3,4-Dihydroxy-L-phenylalanine + 4a-Hydroxytetrahydrobiopterin (R07212, EC 1.14.16.2). Catalysed by tyrosine 3-monooxygenase: ple (129800771).
  Coniferyl alcohol <=> Guaiacyl lignin (R02596, EC 1.11.1.7). Catalysed by peroxidase: 129798388; peroxiredoxin 6: Prx6a.
  4-Coumaryl alcohol <=> p-Hydroxyphenyl lignin (R04007, EC 1.11.1.7). Catalysed by peroxidase: 129798388; peroxiredoxin 6: Prx6a.
  Dimethylallyl diphosphate <=> tRNA containing 6-isopentenyladenosine. Dimethylallyl diphosphate + tRNA adenine <=> Diphosphate + tRNA containing 6-isopentenyladenosine (R01122, EC 2.5.1.75). Catalysed by tRNA dimethylallyltransferase: 129807450.
  Menaquinol <=> 2,3-Epoxymenaquinone. 2,3-Epoxymenaquinone + Gla protein + H2O <=> Menaquinol + Gla protein precursor + CO2 + Oxygen (R09991, EC 4.1.1.90). Catalysed by vitamin K-dependent gamma-carboxylase: 129800614.
  Menaquinone <=> 2,3-Epoxymenaquinone. 2,3-Epoxymenaquinone + Dithiothreitol <=> Menaquinone + Oxidized dithiothreitol + H2O (R09992, EC 1.17.4.4). Catalysed by vitamin-K-epoxide reductase (warfarin-sensitive): Vkor (129806448).
  Phylloquinone <=> Vitamin K1 epoxide. Phylloquinone + Oxidized dithiothreitol + H2O <=> Vitamin K1 epoxide + Dithiothreitol (R03511, EC 1.17.4.4). Catalysed by vitamin-K-epoxide reductase (warfarin-sensitive): Vkor.
  Phylloquinol <=> Vitamin K1 epoxide. Gla protein + Vitamin K1 epoxide + H2O <=> Gla protein precursor + Phylloquinol + CO2 + Oxygen (R05144, EC 4.1.1.90). Catalysed by vitamin K-dependent gamma-carboxylase: 129800614.
  L-Histidine <=> Histamine. L-Histidine <=> Histamine + CO2 (R01167, EC 4.1.1.22). Catalysed by histidine decarboxylase: Hdc (129798858).
  L-Glutamate <=> 2-Oxoglutarate. 2 L-Glutamate + NAD+ <=> L-Glutamine + 2-Oxoglutarate + NADH + H+ (R00093, EC 1.4.1.14). Catalysed by glutamate synthase (NADH): 129801393.
  2-Oxoglutarate <=> Succinyl-CoA. 2-Oxoglutarate + CoA + NAD+ <=> Succinyl-CoA + CO2 + NADH + H+ (R08549, EC 1.2.1.105). Catalysed by 2-oxoglutarate dehydrogenase E1 component: Nc73EF (129804223); dihydrolipoyl dehydrogenase: 129803026; 2-oxoglutarate dehydrogenase E2 component (dihydrolipoamide succinyltransferase): 129807288.
  L-Glutamate <=> L-Glutamyl 5-phosphate. ATP + L-Glutamate <=> ADP + L-Glutamyl 5-phosphate (R00239, EC 2.7.2.11). Catalysed by delta-1-pyrroline-5-carboxylate synthetase: P5CS (129797911).
  Uroporphyrinogen I <=> Coproporphyrinogen I. Uroporphyrinogen I <=> Coproporphyrinogen I + 4 CO2 (R04972, EC 4.1.1.37). Catalysed by uroporphyrinogen decarboxylase: Urod.
  Coproporphyrinogen III <=> Coproporphyrin III. Coproporphyrinogen III + 3 Oxygen <=> Coproporphyrin III + 3 Hydrogen peroxide (R04178, EC 1.3.3.15). Catalysed by protoporphyrinogen/coproporphyrinogen III oxidase: Ppox.
  Heme <=> Heme O. Heme + H2O + trans,trans-Farnesyl diphosphate <=> Heme O + Diphosphate (R07411, EC 2.5.1.141). Catalysed by heme o synthase: Cox10 (129807567).
  Heme O <=> Heme A. Heme O + H2O + 2 Acceptor <=> Heme A + 2 Reduced acceptor (R07412, EC 1.17.99.9). Catalysed by heme a synthase: 129809193.
  3-Phospho-D-glycerate <=> 3-Phospho-D-glyceroyl phosphate. ATP + 3-Phospho-D-glycerate <=> ADP + 3-Phospho-D-glyceroyl phosphate (R01512, EC 2.7.2.3). Catalysed by phosphoglycerate kinase: Pgk (129802490).
  3-Phospho-D-glycerate <=> 3-Phosphonooxypyruvate. 3-Phospho-D-glycerate + NAD+ <=> 3-Phosphonooxypyruvate + NADH + H+ (R01513, EC 1.1.1.95). Catalysed by D-3-phosphoglycerate dehydrogenase / 2-oxoglutarate reductase: 129805826.
  L-Serine <=> Pyruvate. L-Serine <=> Pyruvate + Ammonia (R00220, EC 4.3.1.19). Catalysed by threonine dehydratase: 129799716, 129799717.
  L-Serine <=> O-Phospho-L-serine. O-Phospho-L-serine + H2O <=> L-Serine + Orthophosphate (R00582, EC 3.1.3.3). Catalysed by phosphoserine phosphatase: aay (129802953).
  O-Phospho-L-serine <=> 3-Phosphonooxypyruvate. O-Phospho-L-serine + 2-Oxoglutarate <=> 3-Phosphonooxypyruvate + L-Glutamate (R04173, EC 2.6.1.52). Catalysed by phosphoserine aminotransferase: 129798287.
  L-Serine <=> L-Cysteine. L-Serine + Hydrogen sulfide <=> L-Cysteine + H2O (R00891, EC 4.2.1.22). Catalysed by cystathionine beta-synthase: 129806346, 129806347.
  L-Serine <=> L-Cystathionine. L-Serine + L-Homocysteine <=> L-Cystathionine + H2O (R01290, EC 4.2.1.22). Catalysed by cystathionine beta-synthase: 129806346, 129806347.
  L-Cystathionine <=> L-Cysteine. L-Cystathionine + H2O <=> L-Cysteine + Ammonia + 2-Oxobutanoate (R01001, EC 4.4.1.1). Catalysed by cystathionine gamma-lyase: 129799822, 129803475, 129807443.
  L-Cystathionine <=> L-Homocysteine. L-Cystathionine + H2O <=> L-Homocysteine + Ammonia + Pyruvate (R01286, EC 4.4.1.13). Catalysed by kynurenine---oxoglutarate transaminase / cysteine-S-conjugate beta-lyase / glutamine---phenylpyruvate transaminase: Kyat (129804210).
  2-Oxo-5-methylthiopentanoic acid <=> Homomethionine. 2-Oxo-5-methylthiopentanoic acid + L-Amino acid <=> Homomethionine + 2-Oxo acid (R08622, EC 2.6.1.-). Catalysed by branched-chain amino acid aminotransferase: Bcat.
  L-Homocysteine <=> L-Methionine. S-Methyl-L-methionine + L-Homocysteine <=> 2 L-Methionine (R11063, EC 2.1.1.10). Catalysed by homocysteine S-methyltransferase: 129807213.
  D-Glycerate <=> 2-Phospho-D-glycerate. D-Glycerate + ATP <=> 2-Phospho-D-glycerate + ADP (R08572, EC 2.7.1.165). Catalysed by glycerate 2-kinase: 129807185.
  2-Phospho-D-glycerate <=> Phosphoenolpyruvate. 2-Phospho-D-glycerate <=> Phosphoenolpyruvate + H2O (R00658, EC 4.2.1.11). Catalysed by enolase 1/2/3: Eno (129801531).
  2-Phospho-D-glycerate <=> 3-Phospho-D-glycerate (R01518, EC 5.4.2.11). Catalysed by 2,3-bisphosphoglycerate-dependent phosphoglycerate mutase: 129799664, 129799791.
  Ammonia <=> L-Glutamine. L-Glutamine + H2O <=> L-Glutamate + Ammonia (R00256, EC 3.5.1.2, 6.3.5.5). Catalysed by glutaminase: GLS (129800480); carbamoyl-phosphate synthase / aspartate carbamoyltransferase / dihydroorotase: rudimentary.
  L-Proline <=> (S)-1-Pyrroline-5-carboxylate. L-Proline + Quinone <=> (S)-1-Pyrroline-5-carboxylate + Hydroquinone (R01253, EC 1.5.5.2). Catalysed by proline dehydrogenase: slgA (129806937).
  ATP + Glycerol <=> ADP + sn-Glycerol 3-phosphate (R00847, EC 2.7.1.30). Catalysed by glycerol kinase: Gk1 (129800864).
  ATP + Glycerone <=> ADP + Glycerone phosphate (R01011, EC 2.7.1.29). Catalysed by triose/dihydroxyacetone kinase / FAD-AMP lyase (cyclizing): 129801400.
  ADP <=> ATP. ATP + H2O <=> ADP + Orthophosphate (R00086, EC 3.6.1.15). Catalysed by nucleoside-triphosphatase: 129800513.
  ATP + 1-Acylglycerol <=> ADP + 1-Acyl-sn-glycerol 3-phosphate (R02757, EC 2.7.1.94). Catalysed by acylglycerol kinase: Mulk (129804673).
  Links 1-Acylglycerol and Glycerol. 1-Acylglycerol + H2O <=> Glycerol + Fatty acid (R01351, EC 3.1.1.23). Catalysed by abhydrolase domain-containing protein 16A: 129801296.
  Links Glycerol and D-Glyceraldehyde. Glycerol + NAD+ <=> D-Glyceraldehyde + NADH + H+ (R01036, EC 1.1.1.21). Catalysed by aldehyde reductase: 129804931.
  Links D-Glyceraldehyde and D-Glycerate. D-Glyceraldehyde + NAD+ + H2O <=> D-Glycerate + NADH + H+ (R01752, EC 1.2.1.3). Catalysed by aldehyde dehydrogenase family 7 member A1: Aldh7A1.
  Links Triacylglycerol and 1,2-Diacyl-sn-glycerol. Triacylglycerol + H2O <=> 1,2-Diacyl-sn-glycerol + Fatty acid (R02250, EC 3.1.1.3). Catalysed by pancreatic triacylglycerol lipase: 129808173; pancreatic lipase-related protein 2: 129806265.
  1,2-Diacyl-sn-glycerol <=> Phosphatidate. Phosphatidate + H2O <=> 1,2-Diacyl-sn-glycerol + Orthophosphate (R02239, EC 3.1.3.4). Catalysed by phospholipid phosphatase: 129800632, 129810137, 129810149; phosphatidate phosphatase LPIN: Lpin (129801036).
  Phosphatidylserine <=> Phosphatidylethanolamine. Phosphatidylserine <=> Phosphatidylethanolamine + CO2 (R02055, EC 4.1.1.65). Catalysed by phosphatidylserine decarboxylase: Pisd (129810279).
  Phosphatidylethanolamine <=> Phosphatidate. Phosphatidylethanolamine + H2O <=> Ethanolamine + Phosphatidate (R02051, EC 3.1.4.4). Catalysed by phospholipase D1/2: Pld (129798166); phospholipase D3/4: 129808086.
  Phosphatidate <=> CDP-diacylglycerol. CTP + Phosphatidate <=> Diphosphate + CDP-diacylglycerol (R01799, EC 2.7.7.41). Catalysed by phosphatidate cytidylyltransferase: Cds (129801698), 129802609.
  Phosphatidylcholine <=> Phosphatidate. Phosphatidylcholine + H2O <=> Phosphatidate + Choline (R01310, EC 3.1.4.4). Catalysed by phospholipase D1/2: Pld; phospholipase D3/4: 129808086.
  Phosphatidate <=> 1-Acyl-sn-glycerol 3-phosphate. Phosphatidate + CoA <=> 1-Acyl-sn-glycerol 3-phosphate + Acyl-CoA (R02241, EC 2.3.1.51). Catalysed by lysophosphatidate acyltransferase: 129807576, Agpat1 (129808666); lysophospholipid acyltransferase 1/2: oys (129801688); lysophosphatidic acid acyltransferase / lysophosphatidylinositol acyltransferase: 129800525.
  1,2-Diacyl-sn-glycerol <=> Phosphatidate. ATP + 1,2-Diacyl-sn-glycerol <=> ADP + Phosphatidate (R02240, EC 2.7.1.107). Catalysed by diacylglycerol kinase (ATP): 129798567, Dgkepsilon (129800473), Dgk (129804880), rdgA (129808115), 129810185.

The pathway described above: Biosynthesis of secondary metabolites - Phlebotomus papatasi
KEGG pathway ppap01110
Class: Pathway map
